Pathway: Metabolic pathways - Taylorella equigenitalis ATCC 35865 (part 1 of 5)
KEGG pathway tea01100
Organism: Taylorella equigenitalis ATCC 35865 (Prokaryotes > Bacteria > Betaproteobacteria > Taylorella)
Derived from the reference map by orthology, which does not show that the pathway is active here.
Class: Pathway map

[Fatty acid biosynthesis, elongation (module M00083, complete in this genome)]
(1) Acetyl-[acyl-carrier protein] + Malonyl-[acyl-carrier protein] <=> Acetoacetyl-[acp]. Acetyl-[acyl-carrier protein] + Malonyl-[acyl-carrier protein] <=> Acetoacetyl-[acp] + CO2 + Acyl-carrier protein (R04355, EC 2.3.1.179). Catalysed by 3-oxoacyl-[acyl-carrier-protein] synthase II: fabF (KUI_0501).
(2) Acetoacetyl-[acp] <=> (3R)-3-Hydroxybutanoyl-[acyl-carrier protein]. (3R)-3-Hydroxybutanoyl-[acyl-carrier protein] + NADP+ <=> Acetoacetyl-[acp] + NADPH + H+ (R04533, EC 1.1.1.100). Catalysed by 3-oxoacyl-[acyl-carrier protein] reductase: fabG (KUI_0499).
(3) (3R)-3-Hydroxybutanoyl-[acyl-carrier protein] <=> But-2-enoyl-[acyl-carrier protein]. (3R)-3-Hydroxybutanoyl-[acyl-carrier protein] <=> But-2-enoyl-[acyl-carrier protein] + H2O (R04428, EC 4.2.1.59). Catalysed by 3-hydroxyacyl-[acyl-carrier-protein] dehydratase: fabZ (KUI_0805).
(4) But-2-enoyl-[acyl-carrier protein] <=> Butyryl-[acp]. Butyryl-[acp] + NAD+ <=> But-2-enoyl-[acyl-carrier protein] + NADH + H+ (R04429, EC 1.3.1.9). Catalysed by enoyl-[acyl-carrier protein] reductase I: envM (KUI_0318). Alternatively: Butyryl-[acp] + NADP+ <=> But-2-enoyl-[acyl-carrier protein] + NADPH + H+ (R04430, EC 1.3.1.10). Catalysed by enoyl-[acyl-carrier protein] reductase I: envM.
(5) Butyryl-[acp] + Malonyl-[acyl-carrier protein] <=> 3-Oxohexanoyl-[acp]. Butyryl-[acp] + Malonyl-[acyl-carrier protein] <=> 3-Oxohexanoyl-[acp] + CO2 + Acyl-carrier protein (R04952, EC 2.3.1.179). Catalysed by 3-oxoacyl-[acyl-carrier-protein] synthase II: fabF.
(6) 3-Oxohexanoyl-[acp] <=> (3R)-3-Hydroxyhexanoyl-[acyl-carrier protein]. (3R)-3-Hydroxyhexanoyl-[acyl-carrier protein] + NADP+ <=> 3-Oxohexanoyl-[acp] + NADPH + H+ (R04953, EC 1.1.1.100). Catalysed by 3-oxoacyl-[acyl-carrier protein] reductase: fabG.
(7) (3R)-3-Hydroxyhexanoyl-[acyl-carrier protein] <=> trans-Hex-2-enoyl-[acp]. (3R)-3-Hydroxyhexanoyl-[acyl-carrier protein] <=> trans-Hex-2-enoyl-[acp] + H2O (R04954, EC 4.2.1.59). Catalysed by 3-hydroxyacyl-[acyl-carrier-protein] dehydratase: fabZ.
(8) trans-Hex-2-enoyl-[acp] <=> Hexanoyl-[acp]. Hexanoyl-[acp] + NAD+ <=> trans-Hex-2-enoyl-[acp] + NADH + H+ (R04955, EC 1.3.1.9). Catalysed by enoyl-[acyl-carrier protein] reductase I: envM. Alternatively: Hexanoyl-[acp] + NADP+ <=> trans-Hex-2-enoyl-[acp] + NADPH + H+ (R04956, EC 1.3.1.10). Catalysed by enoyl-[acyl-carrier protein] reductase I: envM.
(9) Hexanoyl-[acp] + Malonyl-[acyl-carrier protein] <=> 3-Oxooctanoyl-[acp]. Hexanoyl-[acp] + Malonyl-[acyl-carrier protein] <=> 3-Oxooctanoyl-[acp] + CO2 + Acyl-carrier protein (R04957, EC 2.3.1.179). Catalysed by 3-oxoacyl-[acyl-carrier-protein] synthase II: fabF.
(10) 3-Oxooctanoyl-[acp] <=> (3R)-3-Hydroxyoctanoyl-[acyl-carrier protein]. (3R)-3-Hydroxyoctanoyl-[acyl-carrier protein] + NADP+ <=> 3-Oxooctanoyl-[acp] + NADPH + H+ (R04536, EC 1.1.1.100). Catalysed by 3-oxoacyl-[acyl-carrier protein] reductase: fabG.
(11) (3R)-3-Hydroxyoctanoyl-[acyl-carrier protein] <=> trans-Oct-2-enoyl-[acp]. (3R)-3-Hydroxyoctanoyl-[acyl-carrier protein] <=> trans-Oct-2-enoyl-[acp] + H2O (R04537, EC 4.2.1.59). Catalysed by 3-hydroxyacyl-[acyl-carrier-protein] dehydratase: fabZ.
(12) trans-Oct-2-enoyl-[acp] <=> Octanoyl-[acp]. Octanoyl-[acp] + NAD+ <=> trans-Oct-2-enoyl-[acp] + NADH + H+ (R04958, EC 1.3.1.9). Catalysed by enoyl-[acyl-carrier protein] reductase I: envM. Alternatively: Octanoyl-[acp] + NADP+ <=> trans-Oct-2-enoyl-[acp] + NADPH + H+ (R04959, EC 1.3.1.10). Catalysed by enoyl-[acyl-carrier protein] reductase I: envM.
(13) Octanoyl-[acp] + Malonyl-[acyl-carrier protein] <=> 3-Oxodecanoyl-[acp]. Octanoyl-[acp] + Malonyl-[acyl-carrier protein] <=> 3-Oxodecanoyl-[acp] + CO2 + Acyl-carrier protein (R04960, EC 2.3.1.179). Catalysed by 3-oxoacyl-[acyl-carrier-protein] synthase II: fabF.
(14) 3-Oxodecanoyl-[acp] <=> (3R)-3-Hydroxydecanoyl-[acyl-carrier protein]. (3R)-3-Hydroxydecanoyl-[acyl-carrier protein] + NADP+ <=> 3-Oxodecanoyl-[acp] + NADPH (R04534, EC 1.1.1.100). Catalysed by 3-oxoacyl-[acyl-carrier protein] reductase: fabG.
(15) (3R)-3-Hydroxydecanoyl-[acyl-carrier protein] <=> trans-Dec-2-enoyl-[acp]. (3R)-3-Hydroxydecanoyl-[acyl-carrier protein] <=> trans-Dec-2-enoyl-[acp] + H2O (R04535, EC 4.2.1.59). Catalysed by 3-hydroxyacyl-[acyl-carrier-protein] dehydratase: fabZ.
(16) trans-Dec-2-enoyl-[acp] <=> Decanoyl-[acp]. Decanoyl-[acp] + NAD+ <=> trans-Dec-2-enoyl-[acp] + NADH + H+ (R04961, EC 1.3.1.9). Catalysed by enoyl-[acyl-carrier protein] reductase I: envM. Alternatively: Decanoyl-[acp] + NADP+ <=> trans-Dec-2-enoyl-[acp] + NADPH + H+ (R04962, EC 1.3.1.10). Catalysed by enoyl-[acyl-carrier protein] reductase I: envM.
(17) Decanoyl-[acp] + Malonyl-[acyl-carrier protein] <=> 3-Oxododecanoyl-[acp]. Decanoyl-[acp] + Malonyl-[acyl-carrier protein] <=> 3-Oxododecanoyl-[acp] + CO2 + Acyl-carrier protein (R04963, EC 2.3.1.179). Catalysed by 3-oxoacyl-[acyl-carrier-protein] synthase II: fabF.
(18) 3-Oxododecanoyl-[acp] <=> (3R)-3-Hydroxydodecanoyl-[acyl-carrier protein]. (3R)-3-Hydroxydodecanoyl-[acyl-carrier protein] + NADP+ <=> 3-Oxododecanoyl-[acp] + NADPH + H+ (R04964, EC 1.1.1.100). Catalysed by 3-oxoacyl-[acyl-carrier protein] reductase: fabG.
(19) (3R)-3-Hydroxydodecanoyl-[acyl-carrier protein] <=> trans-Dodec-2-enoyl-[acp]. (3R)-3-Hydroxydodecanoyl-[acyl-carrier protein] <=> trans-Dodec-2-enoyl-[acp] + H2O (R04965, EC 4.2.1.59). Catalysed by 3-hydroxyacyl-[acyl-carrier-protein] dehydratase: fabZ.
(20) trans-Dodec-2-enoyl-[acp] <=> Dodecanoyl-[acyl-carrier protein]. Dodecanoyl-[acyl-carrier protein] + NAD+ <=> trans-Dodec-2-enoyl-[acp] + NADH + H+ (R04724, EC 1.3.1.9). Catalysed by enoyl-[acyl-carrier protein] reductase I: envM. Alternatively: Dodecanoyl-[acyl-carrier protein] + NADP+ <=> trans-Dodec-2-enoyl-[acp] + NADPH + H+ (R04725, EC 1.3.1.10). Catalysed by enoyl-[acyl-carrier protein] reductase I: envM.
(21) Dodecanoyl-[acyl-carrier protein] + Malonyl-[acyl-carrier protein] <=> 3-Oxotetradecanoyl-[acp]. Dodecanoyl-[acyl-carrier protein] + Malonyl-[acyl-carrier protein] <=> 3-Oxotetradecanoyl-[acp] + CO2 + Acyl-carrier protein (R04726, EC 2.3.1.179). Catalysed by 3-oxoacyl-[acyl-carrier-protein] synthase II: fabF.
(22) 3-Oxotetradecanoyl-[acp] <=> (3R)-3-Hydroxytetradecanoyl-[acyl-carrier protein]. (3R)-3-Hydroxytetradecanoyl-[acyl-carrier protein] + NADP+ <=> 3-Oxotetradecanoyl-[acp] + NADPH + H+ (R04566, EC 1.1.1.100). Catalysed by 3-oxoacyl-[acyl-carrier protein] reductase: fabG.
(23) (3R)-3-Hydroxytetradecanoyl-[acyl-carrier protein] <=> trans-Tetradec-2-enoyl-[acp]. (3R)-3-Hydroxytetradecanoyl-[acyl-carrier protein] <=> trans-Tetradec-2-enoyl-[acp] + H2O (R04568, EC 4.2.1.59). Catalysed by 3-hydroxyacyl-[acyl-carrier-protein] dehydratase: fabZ.
(24) trans-Tetradec-2-enoyl-[acp] <=> Tetradecanoyl-[acp]. Tetradecanoyl-[acp] + NAD+ <=> trans-Tetradec-2-enoyl-[acp] + NADH + H+ (R04966, EC 1.3.1.9). Catalysed by enoyl-[acyl-carrier protein] reductase I: envM. Alternatively: Tetradecanoyl-[acp] + NADP+ <=> trans-Tetradec-2-enoyl-[acp] + NADPH + H+ (R04967, EC 1.3.1.10). Catalysed by enoyl-[acyl-carrier protein] reductase I: envM.
(25) Tetradecanoyl-[acp] + Malonyl-[acyl-carrier protein] <=> 3-Oxohexadecanoyl-[acp]. Tetradecanoyl-[acp] + Malonyl-[acyl-carrier protein] <=> 3-Oxohexadecanoyl-[acp] + CO2 + Acyl-carrier protein (R04968, EC 2.3.1.179). Catalysed by 3-oxoacyl-[acyl-carrier-protein] synthase II: fabF.
(26) 3-Oxohexadecanoyl-[acp] <=> (3R)-3-Hydroxypalmitoyl-[acyl-carrier protein]. (3R)-3-Hydroxypalmitoyl-[acyl-carrier protein] + NADP+ <=> 3-Oxohexadecanoyl-[acp] + NADPH + H+ (R04543, EC 1.1.1.100). Catalysed by 3-oxoacyl-[acyl-carrier protein] reductase: fabG.
(27) (3R)-3-Hydroxypalmitoyl-[acyl-carrier protein] <=> trans-Hexadec-2-enoyl-[acp]. (3R)-3-Hydroxypalmitoyl-[acyl-carrier protein] <=> trans-Hexadec-2-enoyl-[acp] + H2O (R04544, EC 4.2.1.59). Catalysed by 3-hydroxyacyl-[acyl-carrier-protein] dehydratase: fabZ.
(28) trans-Hexadec-2-enoyl-[acp] <=> Hexadecanoyl-[acp]. Hexadecanoyl-[acp] + NAD+ <=> trans-Hexadec-2-enoyl-[acp] + NADH + H+ (R04969, EC 1.3.1.9). Catalysed by enoyl-[acyl-carrier protein] reductase I: envM. Alternatively: Hexadecanoyl-[acp] + NADP+ <=> trans-Hexadec-2-enoyl-[acp] + NADPH + H+ (R04970, EC 1.3.1.10). Catalysed by enoyl-[acyl-carrier protein] reductase I: envM.

[Tetrahydrofolate biosynthesis, GTP => THF (module M00126, complete in this genome)]
(1) GTP <=> Formamidopyrimidine nucleoside triphosphate. GTP + H2O <=> Formamidopyrimidine nucleoside triphosphate (R00428, EC 3.5.4.16). Catalysed by GTP cyclohydrolase IA: KUI_0733; GTP cyclohydrolase IB: KUI_1077.
(2) Formamidopyrimidine nucleoside triphosphate <=> 2,5-Diaminopyrimidine nucleoside triphosphate. Formamidopyrimidine nucleoside triphosphate + H2O <=> 2,5-Diaminopyrimidine nucleoside triphosphate + Formate (R05046, EC 3.5.4.16). Catalysed by GTP cyclohydrolase IA: KUI_0733; GTP cyclohydrolase IB: KUI_1077.
(3) 2,5-Diaminopyrimidine nucleoside triphosphate <=> 2,5-Diamino-6-(5'-triphosphoryl-3',4'-trihydroxy-2'-oxopentyl)-amino-4-oxopyrimidine (R05048, EC 3.5.4.16). Catalysed by GTP cyclohydrolase IA: KUI_0733; GTP cyclohydrolase IB: KUI_1077.
(4) 2,5-Diamino-6-(5'-triphosphoryl-3',4'-trihydroxy-2'-oxopentyl)-amino-4-oxopyrimidine <=> 7,8-Dihydroneopterin 3'-triphosphate. 7,8-Dihydroneopterin 3'-triphosphate + H2O <=> 2,5-Diamino-6-(5'-triphosphoryl-3',4'-trihydroxy-2'-oxopentyl)-amino-4-oxopyrimidine (R04639, EC 3.5.4.16). Catalysed by GTP cyclohydrolase IA: KUI_0733; GTP cyclohydrolase IB: KUI_1077.
(5) 7,8-Dihydroneopterin 3'-triphosphate <=> Dihydroneopterin phosphate. Reaction R04638. No gene is listed for this step.
(6) Dihydroneopterin phosphate <=> 7,8-Dihydroneopterin. Reaction R04621. No gene is listed for this step.
- Alternative to steps 5-6: 7,8-Dihydroneopterin 3'-triphosphate <=> 7,8-Dihydroneopterin. 7,8-Dihydroneopterin 3'-triphosphate + 3 H2O <=> 7,8-Dihydroneopterin + 3 Orthophosphate (R04620, EC 3.1.3.1). Catalysed by alkaline phosphatase: KUI_1446.
(7) 7,8-Dihydroneopterin <=> 6-(Hydroxymethyl)-7,8-dihydropterin. 7,8-Dihydroneopterin <=> Glycolaldehyde + 6-(Hydroxymethyl)-7,8-dihydropterin (R03504, EC 4.1.2.25). Catalysed by 7,8-dihydroneopterin aldolase/epimerase/oxygenase: folB (KUI_0307).
(8) 6-(Hydroxymethyl)-7,8-dihydropterin <=> 6-Hydroxymethyl-7,8-dihydropterin diphosphate. ATP + 6-(Hydroxymethyl)-7,8-dihydropterin <=> AMP + 6-Hydroxymethyl-7,8-dihydropterin diphosphate (R03503, EC 2.7.6.3). Catalysed by 2-amino-4-hydroxy-6-hydroxymethyldihydropteridine diphosphokinase: folK (KUI_1258).
(9) From the product of step 7: 6-(Hydroxymethyl)-7,8-dihydropterin <=> Dihydropteroate. 6-(Hydroxymethyl)-7,8-dihydropterin + 4-Aminobenzoate <=> Dihydropteroate + H2O (R03066, EC 2.5.1.15). Catalysed by dihydropteroate synthase: folP (KUI_1228).
(10) From the product of step 8: 6-Hydroxymethyl-7,8-dihydropterin diphosphate <=> Dihydropteroate. 6-Hydroxymethyl-7,8-dihydropterin diphosphate + 4-Aminobenzoate <=> Diphosphate + Dihydropteroate (R03067, EC 2.5.1.15). Catalysed by dihydropteroate synthase: folP.
(11) Dihydropteroate <=> Dihydrofolate. ATP + Dihydropteroate + L-Glutamate <=> ADP + Orthophosphate + Dihydrofolate (R02237, EC 6.3.2.12, 6.3.2.17). Catalysed by dihydrofolate synthase / folylpolyglutamate synthase: folC (KUI_0785).
(12) Dihydrofolate <=> Tetrahydrofolate. Tetrahydrofolate + NAD+ <=> Dihydrofolate + NADH + H+ (R00936, EC 1.5.1.3). Catalysed by dihydrofolate reductase: folA (KUI_0343). Alternatively: Tetrahydrofolate + NADP+ <=> Dihydrofolate + NADPH + H+ (R00939, EC 1.5.1.3). Catalysed by dihydrofolate reductase: folA.

[Citrate cycle (TCA cycle, Krebs cycle) (module M00009, complete in this genome)]
(1) Acetyl-CoA + Oxaloacetate <=> Citrate. Citrate + CoA <=> Acetyl-CoA + H2O + Oxaloacetate (R00351, EC 2.3.3.1). Catalysed by citrate synthase: gltA (KUI_0972).
(2) Citrate <=> Isocitrate. Citrate <=> cis-Aconitate + H2O (R01325, EC 4.2.1.3). Catalysed by aconitate hydratase 2 / 2-methylisocitrate dehydratase: acnB (KUI_0614). Then: Isocitrate <=> cis-Aconitate + H2O (R01900, EC 4.2.1.3). Catalysed by aconitate hydratase 2 / 2-methylisocitrate dehydratase: acnB. Alternatively: Citrate <=> Isocitrate (R01324, EC 4.2.1.3). Catalysed by aconitate hydratase 2 / 2-methylisocitrate dehydratase: acnB.
(3) Isocitrate <=> 2-Oxoglutarate. Isocitrate + NADP+ <=> Oxalosuccinate + NADPH + H+ (R01899, EC 1.1.1.42). Catalysed by isocitrate dehydrogenase: icd (KUI_0425). Then: Oxalosuccinate <=> 2-Oxoglutarate + CO2 (R00268, EC 1.1.1.42). Catalysed by isocitrate dehydrogenase: icd. Alternatively: Isocitrate + NADP+ <=> 2-Oxoglutarate + CO2 + NADPH + H+ (R00267, EC 1.1.1.42). Catalysed by isocitrate dehydrogenase: icd.
(4) 2-Oxoglutarate + Enzyme N6-(lipoyl)lysine => [Dihydrolipoyllysine-residue succinyltransferase] S-succinyldihydrolipoyllysine. 2-Oxoglutarate + Thiamin diphosphate <=> 3-Carboxy-1-hydroxypropyl-ThPP + CO2 (R00621, EC 1.2.4.2). Catalysed by 2-oxoglutarate dehydrogenase E1 component: sucA (KUI_0703). Then: 3-Carboxy-1-hydroxypropyl-ThPP + Enzyme N6-(lipoyl)lysine <=> [Dihydrolipoyllysine-residue succinyltransferase] S-succinyldihydrolipoyllysine + Thiamin diphosphate (R03316, EC 1.2.4.2). Catalysed by 2-oxoglutarate dehydrogenase E1 component: sucA. Alternatively: 2-Oxoglutarate + Enzyme N6-(lipoyl)lysine <=> [Dihydrolipoyllysine-residue succinyltransferase] S-succinyldihydrolipoyllysine + CO2 (R01700, EC 1.2.4.2). Catalysed by 2-oxoglutarate dehydrogenase E1 component: sucA.
(5) [Dihydrolipoyllysine-residue succinyltransferase] S-succinyldihydrolipoyllysine => Succinyl-CoA + Enzyme N6-(dihydrolipoyl)lysine. Succinyl-CoA + Enzyme N6-(dihydrolipoyl)lysine <=> CoA + [Dihydrolipoyllysine-residue succinyltransferase] S-succinyldihydrolipoyllysine (R02570, EC 2.3.1.61). Catalysed by 2-oxoglutarate dehydrogenase E2 component (dihydrolipoamide succinyltransferase): KUI_0704.
(6) Enzyme N6-(dihydrolipoyl)lysine <=> Enzyme N6-(lipoyl)lysine. Enzyme N6-(dihydrolipoyl)lysine + NAD+ <=> Enzyme N6-(lipoyl)lysine + NADH + H+ (R07618, EC 1.8.1.4). Catalysed by dihydrolipoyl dehydrogenase: odhL (KUI_0705), lpdA (KUI_0783).
(7) Succinyl-CoA <=> Succinate. ATP + Succinate + CoA <=> ADP + Orthophosphate + Succinyl-CoA (R00405, EC 6.2.1.5). Catalysed by succinyl-CoA synthetase alpha subunit: sucD (KUI_0935); succinyl-CoA synthetase beta subunit: sucCD (KUI_0936).
(8) Succinate <=> Fumarate. Quinone + Succinate <=> Hydroquinone + Fumarate (R02164, EC 1.3.5.1). Catalysed by succinate dehydrogenase flavoprotein subunit: sdhA (KUI_0975); succinate dehydrogenase iron-sulfur subunit: sdhB (KUI_0974); succinate dehydrogenase cytochrome b subunit: sdhC (KUI_0977); succinate dehydrogenase membrane anchor subunit: sdhD (KUI_0976).
(9) Fumarate <=> (S)-Malate. (S)-Malate <=> Fumarate + H2O (R01082, EC 4.2.1.2). Catalysed by fumarate hydratase, class I: fumA (KUI_0429).
(10) (S)-Malate <=> Oxaloacetate. (S)-Malate + NAD+ <=> Oxaloacetate + NADH + H+ (R00342, EC 1.1.1.37). Catalysed by malate dehydrogenase: KUI_0978.

[De novo purine biosynthesis, PRPP + glutamine => IMP (module M00048, complete in this genome)]
(1) 5-Phospho-alpha-D-ribose 1-diphosphate + L-Glutamine <=> 5-Phosphoribosylamine. 5-Phosphoribosylamine + Diphosphate + L-Glutamate <=> L-Glutamine + 5-Phospho-alpha-D-ribose 1-diphosphate + H2O (R01072, EC 2.4.2.14). Catalysed by amidophosphoribosyltransferase: purF (KUI_0788).
(2) 5-Phosphoribosylamine <=> 5'-Phosphoribosylglycinamide. ATP + 5-Phosphoribosylamine + Glycine <=> ADP + Orthophosphate + 5'-Phosphoribosylglycinamide (R04144, EC 6.3.4.13). Catalysed by phosphoribosylamine---glycine ligase: purD (KUI_0533).
(3) 5'-Phosphoribosylglycinamide <=> 5'-Phosphoribosyl-N-formylglycinamide. 10-Formyltetrahydrofolate + 5'-Phosphoribosylglycinamide <=> Tetrahydrofolate + 5'-Phosphoribosyl-N-formylglycinamide (R04325, EC 2.1.2.2). Catalysed by phosphoribosylglycinamide formyltransferase 1: purN (KUI_1047).
(4) 5'-Phosphoribosyl-N-formylglycinamide <=> 2-(Formamido)-N1-(5'-phosphoribosyl)acetamidine. ATP + 5'-Phosphoribosyl-N-formylglycinamide + L-Glutamine + H2O <=> ADP + Orthophosphate + 2-(Formamido)-N1-(5'-phosphoribosyl)acetamidine + L-Glutamate (R04463, EC 6.3.5.3). Catalysed by phosphoribosylformylglycinamidine synthase: KUI_0674.
(5) 2-(Formamido)-N1-(5'-phosphoribosyl)acetamidine <=> Aminoimidazole ribotide. ATP + 2-(Formamido)-N1-(5'-phosphoribosyl)acetamidine <=> ADP + Orthophosphate + Aminoimidazole ribotide (R04208, EC 6.3.3.1). Catalysed by phosphoribosylformylglycinamidine cyclo-ligase: purM (KUI_1255).
(6) Aminoimidazole ribotide <=> 5-Carboxyamino-1-(5-phospho-D-ribosyl)imidazole. ATP + Aminoimidazole ribotide + HCO3- <=> ADP + Orthophosphate + 5-Carboxyamino-1-(5-phospho-D-ribosyl)imidazole (R07404, EC 6.3.4.18). Catalysed by 5-(carboxyamino)imidazole ribonucleotide synthase: purK (KUI_1336).
(7) 5-Carboxyamino-1-(5-phospho-D-ribosyl)imidazole <=> 1-(5-Phospho-D-ribosyl)-5-amino-4-imidazolecarboxylate (R07405, EC 5.4.99.18). Catalysed by 5-(carboxyamino)imidazole ribonucleotide mutase: purE (KUI_1337).
(8) 1-(5-Phospho-D-ribosyl)-5-amino-4-imidazolecarboxylate <=> 1-(5'-Phosphoribosyl)-5-amino-4-(N-succinocarboxamide)-imidazole. ATP + 1-(5-Phospho-D-ribosyl)-5-amino-4-imidazolecarboxylate + L-Aspartate <=> ADP + Orthophosphate + 1-(5'-Phosphoribosyl)-5-amino-4-(N-succinocarboxamide)-imidazole (R04591, EC 6.3.2.6). Catalysed by phosphoribosylaminoimidazole-succinocarboxamide synthase: purC (KUI_1338).
(9) 1-(5'-Phosphoribosyl)-5-amino-4-(N-succinocarboxamide)-imidazole <=> 1-(5'-Phosphoribosyl)-5-amino-4-imidazolecarboxamide. 1-(5'-Phosphoribosyl)-5-amino-4-(N-succinocarboxamide)-imidazole <=> Fumarate + 1-(5'-Phosphoribosyl)-5-amino-4-imidazolecarboxamide (R04559, EC 4.3.2.2). Catalysed by adenylosuccinate lyase: purB (KUI_0540).
(10) 1-(5'-Phosphoribosyl)-5-amino-4-imidazolecarboxamide <=> 1-(5'-Phosphoribosyl)-5-formamido-4-imidazolecarboxamide. 10-Formyltetrahydrofolate + 1-(5'-Phosphoribosyl)-5-amino-4-imidazolecarboxamide <=> Tetrahydrofolate + 1-(5'-Phosphoribosyl)-5-formamido-4-imidazolecarboxamide (R04560, EC 2.1.2.3). Catalysed by phosphoribosylaminoimidazolecarboxamide formyltransferase / IMP cyclohydrolase: purH (KUI_1274).
(11) 1-(5'-Phosphoribosyl)-5-formamido-4-imidazolecarboxamide <=> IMP. IMP + H2O <=> 1-(5'-Phosphoribosyl)-5-formamido-4-imidazolecarboxamide (R01127, EC 3.5.4.10). Catalysed by phosphoribosylaminoimidazolecarboxamide formyltransferase / IMP cyclohydrolase: purH.

[Lysine biosynthesis, succinyl-DAP pathway, aspartate => lysine (module M00016, complete in this genome)]
(1) L-Aspartate <=> 4-Phospho-L-aspartate. ATP + L-Aspartate <=> ADP + 4-Phospho-L-aspartate (R00480, EC 2.7.2.4). Catalysed by aspartate kinase: ask (KUI_0608).
(2) 4-Phospho-L-aspartate <=> L-Aspartate 4-semialdehyde. L-Aspartate 4-semialdehyde + Orthophosphate + NADP+ <=> 4-Phospho-L-aspartate + NADPH + H+ (R02291, EC 1.2.1.11). Catalysed by aspartate-semialdehyde dehydrogenase: asd (KUI_0875).
(3) L-Aspartate 4-semialdehyde <=> (2S,4S)-4-Hydroxy-2,3,4,5-tetrahydrodipicolinate. L-Aspartate 4-semialdehyde + Pyruvate <=> (2S,4S)-4-Hydroxy-2,3,4,5-tetrahydrodipicolinate + H2O (R10147, EC 4.3.3.7). Catalysed by 4-hydroxy-tetrahydrodipicolinate synthase: dapA (KUI_1170).
(4) (2S,4S)-4-Hydroxy-2,3,4,5-tetrahydrodipicolinate <=> 2,3,4,5-Tetrahydrodipicolinate. 2,3,4,5-Tetrahydrodipicolinate + NAD+ + H2O <=> (2S,4S)-4-Hydroxy-2,3,4,5-tetrahydrodipicolinate + NADH + H+ (R04198, EC 1.17.1.8). Catalysed by 4-hydroxy-tetrahydrodipicolinate reductase: dapB (KUI_1212). Alternatively: 2,3,4,5-Tetrahydrodipicolinate + NADP+ + H2O <=> (2S,4S)-4-Hydroxy-2,3,4,5-tetrahydrodipicolinate + NADPH + H+ (R04199, EC 1.17.1.8). Catalysed by 4-hydroxy-tetrahydrodipicolinate reductase: dapB.
(5) 2,3,4,5-Tetrahydrodipicolinate <=> N-Succinyl-2-L-amino-6-oxoheptanedioate. Succinyl-CoA + 2,3,4,5-Tetrahydrodipicolinate + H2O <=> CoA + N-Succinyl-2-L-amino-6-oxoheptanedioate (R04365, EC 2.3.1.117). Catalysed by 2,3,4,5-tetrahydropyridine-2,6-dicarboxylate N-succinyltransferase: dapD (KUI_0867).
(6) N-Succinyl-2-L-amino-6-oxoheptanedioate <=> N-Succinyl-LL-2,6-diaminoheptanedioate. N-Succinyl-LL-2,6-diaminoheptanedioate + 2-Oxoglutarate <=> N-Succinyl-2-L-amino-6-oxoheptanedioate + L-Glutamate (R04475, EC 2.6.1.17). Catalysed by acetylornithine/N-succinyldiaminopimelate aminotransferase: argD (KUI_1582).
(7) N-Succinyl-LL-2,6-diaminoheptanedioate <=> LL-2,6-Diaminoheptanedioate. N-Succinyl-LL-2,6-diaminoheptanedioate + H2O <=> Succinate + LL-2,6-Diaminoheptanedioate (R02734, EC 3.5.1.18). Catalysed by succinyl-diaminopimelate desuccinylase: dapE (KUI_0868).
(8) LL-2,6-Diaminoheptanedioate <=> meso-2,6-Diaminoheptanedioate (R02735, EC 5.1.1.7). Catalysed by diaminopimelate epimerase: dapF (KUI_0182).
(9) meso-2,6-Diaminoheptanedioate <=> L-Lysine. meso-2,6-Diaminoheptanedioate <=> L-Lysine + CO2 (R00451, EC 4.1.1.20). Catalysed by diaminopimelate decarboxylase: lysA (KUI_1497).

[Heme biosynthesis, plants and bacteria, glutamate => heme (module M00121, complete in this genome)]
(1) L-Glutamate <=> L-Glutamyl-tRNA(Glu). tRNA(Glu) + L-Glutamate + ATP <=> L-Glutamyl-tRNA(Glu) + Diphosphate + AMP (R05578, EC 6.1.1.17). Catalysed by glutamyl-tRNA synthetase: gltX (KUI_1391).
(2) L-Glutamyl-tRNA(Glu) <=> (S)-4-Amino-5-oxopentanoate. L-Glutamyl-tRNA(Glu) + NADPH + H+ <=> (S)-4-Amino-5-oxopentanoate + tRNA(Glu) + NADP+ (R04109, EC 1.2.1.70). Catalysed by glutamyl-tRNA reductase: KUI_0279.
(3) (S)-4-Amino-5-oxopentanoate <=> 5-Aminolevulinate. 5-Aminolevulinate <=> (S)-4-Amino-5-oxopentanoate (R02272, EC 5.4.3.8). Catalysed by glutamate-1-semialdehyde 2,1-aminomutase: hemL (KUI_1410).
(4) 5-Aminolevulinate <=> Porphobilinogen. 2 5-Aminolevulinate <=> Porphobilinogen + 2 H2O (R00036, EC 4.2.1.24). Catalysed by porphobilinogen synthase: KUI_1504.
(5) Porphobilinogen <=> Hydroxymethylbilane. 4 Porphobilinogen + H2O <=> Hydroxymethylbilane + 4 Ammonia (R00084, EC 2.5.1.61). Catalysed by hydroxymethylbilane synthase: hemC (KUI_0933).
(6) Hydroxymethylbilane <=> Uroporphyrinogen III. Hydroxymethylbilane <=> Uroporphyrinogen III + H2O (R03165, EC 4.2.1.75). Catalysed by uroporphyrinogen-III synthase: hemD (KUI_0932).
(7) Uroporphyrinogen III <=> Coproporphyrinogen III. Uroporphyrinogen III <=> Coproporphyrinogen III + 4 CO2 (R03197, EC 4.1.1.37). Catalysed by uroporphyrinogen decarboxylase: uroD (KUI_0218).
(8) Coproporphyrinogen III <=> Protoporphyrinogen IX. Coproporphyrinogen III + 2 S-Adenosyl-L-methionine <=> Protoporphyrinogen IX + 2 CO2 + 2 L-Methionine + 2 5'-Deoxyadenosine (R06895, EC 1.3.98.3). Catalysed by oxygen-independent coproporphyrinogen III oxidase: KUI_0015.
(9) Protoporphyrinogen IX <=> Protoporphyrin. Protoporphyrinogen IX + 3 Acceptor <=> Protoporphyrin + 3 Reduced acceptor (R12605, EC 1.3.99.-). Catalysed by protoporphyrinogen IX oxidase: KUI_0583.
(10) Protoporphyrin <=> Heme. Protoporphyrin + Fe2+ <=> Heme + 2 H+ (R00310, EC 4.98.1.1). Catalysed by protoporphyrin/coproporphyrin ferrochelatase: hemH (KUI_1208).

[Pimeloyl-ACP biosynthesis, BioC-BioH pathway, malonyl-ACP => pimeloyl-ACP (module M00572, complete in this genome)]
(1) Malonyl-[acyl-carrier protein] <=> Malonyl-[acp] methyl ester. S-Adenosyl-L-methionine + Malonyl-[acyl-carrier protein] <=> S-Adenosyl-L-homocysteine + Malonyl-[acp] methyl ester (R09543, EC 2.1.1.197). Catalysed by malonyl-CoA O-methyltransferase: KUI_0080, KUI_0295.
(2) Malonyl-[acp] methyl ester <=> 3-Ketoglutaryl-[acp] methyl ester. Malonyl-[acp] methyl ester + Malonyl-[acyl-carrier protein] <=> 3-Ketoglutaryl-[acp] methyl ester + CO2 + Acyl-carrier protein (R10115, EC 2.3.1.179). Catalysed by 3-oxoacyl-[acyl-carrier-protein] synthase II: fabF.
(3) 3-Ketoglutaryl-[acp] methyl ester <=> 3-Hydroxyglutaryl-[acp] methyl ester. 3-Ketoglutaryl-[acp] methyl ester + NADPH + H+ <=> 3-Hydroxyglutaryl-[acp] methyl ester + NADP+ (R10116, EC 1.1.1.100). Catalysed by 3-oxoacyl-[acyl-carrier protein] reductase: fabG.
(4) 3-Hydroxyglutaryl-[acp] methyl ester <=> Enoylglutaryl-[acp] methyl ester. 3-Hydroxyglutaryl-[acp] methyl ester <=> Enoylglutaryl-[acp] methyl ester + H2O (R10117, EC 4.2.1.59). Catalysed by 3-hydroxyacyl-[acyl-carrier-protein] dehydratase: fabZ.
(5) Enoylglutaryl-[acp] methyl ester <=> Glutaryl-[acp] methyl ester. Enoylglutaryl-[acp] methyl ester + NADPH + H+ <=> Glutaryl-[acp] methyl ester + NADP+ (R10118, EC 1.3.1.10). Catalysed by enoyl-[acyl-carrier protein] reductase I: envM.
(6) Glutaryl-[acp] methyl ester <=> 3-Ketopimeloyl-[acp] methyl ester. Glutaryl-[acp] methyl ester + Malonyl-[acyl-carrier protein] <=> 3-Ketopimeloyl-[acp] methyl ester + CO2 + Acyl-carrier protein (R10119, EC 2.3.1.179). Catalysed by 3-oxoacyl-[acyl-carrier-protein] synthase II: fabF.
(7) 3-Ketopimeloyl-[acp] methyl ester <=> 3-Hydroxypimeloyl-[acp] methyl ester. 3-Ketopimeloyl-[acp] methyl ester + NADPH + H+ <=> 3-Hydroxypimeloyl-[acp] methyl ester + NADP+ (R10120, EC 1.1.1.100). Catalysed by 3-oxoacyl-[acyl-carrier protein] reductase: fabG.
(8) 3-Hydroxypimeloyl-[acp] methyl ester <=> Enoylpimeloyl-[acp] methyl ester. 3-Hydroxypimeloyl-[acp] methyl ester <=> Enoylpimeloyl-[acp] methyl ester + H2O (R10121, EC 4.2.1.59). Catalysed by 3-hydroxyacyl-[acyl-carrier-protein] dehydratase: fabZ.
(9) Enoylpimeloyl-[acp] methyl ester <=> Pimeloyl-[acyl-carrier protein] methyl ester. Enoylpimeloyl-[acp] methyl ester + NADPH + H+ <=> Pimeloyl-[acyl-carrier protein] methyl ester + NADP+ (R10122, EC 1.3.1.10). Catalysed by enoyl-[acyl-carrier protein] reductase I: envM.
(10) Pimeloyl-[acyl-carrier protein] methyl ester <=> Pimeloyl-[acyl-carrier protein]. Pimeloyl-[acyl-carrier protein] methyl ester + H2O <=> Pimeloyl-[acyl-carrier protein] + Methanol (R09725, EC 3.1.1.85). Catalysed by pimeloyl-[acyl-carrier protein] methyl ester esterase: KUI_0294.

[Deoxyribonucleotide biosynthesis, ADP/GDP/CDP/UDP => dATP/dGTP/dCTP/dUTP (module M00053, complete in this genome)]
(1) ADP <=> dADP. dADP + Thioredoxin disulfide + H2O <=> Thioredoxin + ADP (R02017, EC 1.17.4.1). Catalysed by ribonucleoside-diphosphate reductase alpha chain: nrdA (KUI_0882); ribonucleoside-diphosphate reductase beta chain: nrdB (KUI_0881).
(2) dADP <=> dATP. ATP + dADP <=> ADP + dATP (R01137, EC 2.7.4.6). Catalysed by nucleoside-diphosphate kinase: ndk (KUI_0926).
(3) New starting compound: GDP <=> dGDP. dGDP + Thioredoxin disulfide + H2O <=> GDP + Thioredoxin (R02019, EC 1.17.4.1). Catalysed by ribonucleoside-diphosphate reductase alpha chain: nrdA; ribonucleoside-diphosphate reductase beta chain: nrdB.
(4) dGDP <=> dGTP. ATP + dGDP <=> ADP + dGTP (R01857, EC 2.7.4.6). Catalysed by nucleoside-diphosphate kinase: ndk.
(5) New starting compound: CDP <=> dCDP. dCDP + Thioredoxin disulfide + H2O <=> Thioredoxin + CDP (R02024, EC 1.17.4.1). Catalysed by ribonucleoside-diphosphate reductase alpha chain: nrdA; ribonucleoside-diphosphate reductase beta chain: nrdB.
(6) dCDP <=> dCTP. ATP + dCDP <=> ADP + dCTP (R02326, EC 2.7.4.6). Catalysed by nucleoside-diphosphate kinase: ndk.
